# Cardiolipin Biosynthesis CL(a-13:0/15:0/a-17:0/i-19:0) (SMP0232162)

Organism: Homo sapiens
Category: Metabolite Pathway / Metabolic

## Description
Cardiolipin (CL) is an important component of the inner mitochondrial membrane where it constitutes about 20% of the total lipid composition. It is essential for the optimal function of numerous enzymes that are involved in mitochondrial energy metabolism (Wikipedia). Cardiolipin biosynthesis occurs mainly in the mitochondria, but there also exists an alternative synthesis route for CDP-diacylglycerol that takes place in the endoplasmic reticulum. This second route may supplement this pathway. All membrane-localized enzymes are coloured dark green in the image. First, dihydroxyacetone phosphate (or glycerone phosphate) from glycolysis is used by the cytosolic enzyme glycerol-3-phosphate dehydrogenase [NAD(+)] to synthesize sn-glycerol 3-phosphate. Second, the mitochondrial outer membrane enzyme glycerol-3-phosphate acyltransferase esterifies an acyl-group to the sn-1 position of sn-glycerol 3-phosphate to form 1-acyl-sn-glycerol 3-phosphate (lysophosphatidic acid or LPA). Third, the enzyme 1-acyl-sn-glycerol-3-phosphate acyltransferase converts LPA into phosphatidic acid (PA or 1,2-diacyl-sn-glycerol 3-phosphate) by esterifying an acyl-group to the sn-2 position of the glycerol backbone. PA is then transferred to the inner mitochondrial membrane to continue cardiolipin synthesis. Fourth, magnesium-dependent phosphatidate cytidylyltransferase catalyzes the conversion of PA into CDP-diacylglycerol. Fifth, CDP-diacylglycerol--glycerol-3-phosphate 3-phosphatidyltransferase synthesizes phosphatidylglycerophosphate (PGP). Sixth, phosphatidylglycerophosphatase and protein-tyrosine phosphatase dephosphorylates PGP to form phosphatidylglycerol (PG). Last, cardiolipin synthase catalyzes the synthesis of cardiolipin by transferring a phosphatidyl group from a second CDP-diacylglycerol to PG. It requires a divalent metal cation cofactor.

## Reactions among these elements
1. Dihydroxyacetone phosphate + NADH => Glycerol 3-phosphate + NAD; enzyme: Glycerol-3-phosphate dehydrogenase [NAD(+)], cytoplasmic (GPD1)
2. Anteisotridecanoyl-CoA + Glycerol 3-phosphate => Coenzyme A + LysoPA(a-13:0/0:0); enzyme: Glycerol-3-phosphate acyltransferase (GPAM)

## Proteins
Glycerol-3-phosphate dehydrogenase [NAD(+)], cytoplasmic (GPD1, P21695); 1-Acyl-sn-glycerol-3-phosphate acyltransferase epsilon (AGPAT5, Q9NUQ2); Phosphatidate cytidylyltransferase 2 (CDS2, O95674); CDP-diacylglycerol--glycerol-3-phosphate 3-phosphatidyltransferase, mitochondrial (PGS1, Q32NB8); Phosphatidylglycerophosphatase and protein-tyrosine phosphatase 1 (PTPMT1, Q8WUK0); Cardiolipin synthase (CRLS1, Q9UJA2); Glycerol-3-phosphate acyltransferase

## Genes in the diagram
GPAM

## Metabolites
Anteisotridecanoyl-CoA; CDP-DG(a-17:0/i-19:0); Coenzyme A; Cytidine monophosphate; Cytidine triphosphate; Dihydroxyacetone phosphate; Glycerol 3-phosphate; Hydrogen Ion; LysoPA(a-13:0/0:0); NAD; NADH; Pentadecanoyl-CoA; PG(16:0/16:0); Phosphate; Pyrophosphate; Water

## References
PMID 16678169, PMID 21173190, PMID 22409430, PMID 16460752, PMID 24549054, PMID 7772607, PMID 14702039, PMID 17974005